Carbon fixation pathways in prokaryotes - Synechococcus elongatus PCC6301
KEGG pathway syc00720
Organism: Synechococcus elongatus PCC6301 (Prokaryotes > Bacteria > Cyanobacteriota > Synechococcus)
Derived from the reference map by orthology, which does not show that the pathway is active here.
Class: Metabolism > Energy metabolism

Reductive citrate cycle (Arnon-Buchanan cycle) (module M00173, partly present)
1. Acetyl-CoA => Pyruvate. 2 Reduced ferredoxin + Acetyl-CoA + CO2 + 2 H+ <=> 2 Oxidized ferredoxin + Pyruvate + CoA (R01196, EC 1.2.7.1). Catalysed by pyruvate-ferredoxin/flavodoxin oxidoreductase: nifJ (syc1721_c). Alternatively: Pyruvate + CoA + Oxidized flavodoxin <=> Acetyl-CoA + CO2 + Reduced flavodoxin (R10866, EC 1.2.8.1). Catalysed by pyruvate-ferredoxin/flavodoxin oxidoreductase: nifJ.
2. Pyruvate => Phosphoenolpyruvate. ATP + Pyruvate + H2O <=> AMP + Phosphoenolpyruvate + Orthophosphate (R00199, EC 2.7.9.2). Catalysed by pyruvate, water dikinase: ppsA (syc0756_d).
3. Phosphoenolpyruvate => Oxaloacetate. Orthophosphate + Oxaloacetate <=> H2O + Phosphoenolpyruvate + CO2 (R00345, EC 4.1.1.31). Catalysed by phosphoenolpyruvate carboxylase: ppc (syc1846_d).
4. Oxaloacetate => (S)-Malate. Reaction R00342. No gene is listed for this step.
5. (S)-Malate <=> Fumarate. (S)-Malate <=> Fumarate + H2O (R01082, EC 4.2.1.2). Catalysed by fumarate hydratase, class II: syc0538_d.
6. Fumarate <=> Succinate. Quinone + Succinate <=> Hydroquinone + Fumarate (R02164, EC 1.3.5.1). Catalysed by succinate dehydrogenase flavoprotein subunit: sdhA (syc0884_d); succinate dehydrogenase iron-sulfur subunit: sdhB (syc2519_d); succinate dehydrogenase cytochrome b subunit: syc1199_d.
7. Succinate => Succinyl-CoA. Reaction R00405. No gene is listed for this step.
8. Succinyl-CoA => 2-Oxoglutarate. Reaction R01197. No gene is listed for this step.
9. 2-Oxoglutarate => Isocitrate. Isocitrate + NADP+ <=> 2-Oxoglutarate + CO2 + NADPH + H+ (R00267, EC 1.1.1.42). Catalysed by isocitrate dehydrogenase: icd (syc2372_d).
10. Isocitrate => cis-Aconitate. Isocitrate <=> cis-Aconitate + H2O (R01900, EC 4.2.1.3). Catalysed by aconitate hydratase 2 / 2-methylisocitrate dehydratase: acnB (syc0637_d).
11. cis-Aconitate => Citrate. Citrate <=> cis-Aconitate + H2O (R01325, EC 4.2.1.3). Catalysed by aconitate hydratase 2 / 2-methylisocitrate dehydratase: acnB.
12. Citrate => (3S)-Citryl-CoA. Reaction R01322. No gene is listed for this step.
13. (3S)-Citryl-CoA => Oxaloacetate + Acetyl-CoA. Reaction R00354. No gene is listed for this step.

Further reactions
* Acetyl-CoA => Malonyl-CoA. ATP + Acetyl-CoA + HCO3- <=> ADP + Orthophosphate + Malonyl-CoA (R00742, EC 6.4.1.2). Catalysed by acetyl-CoA carboxylase, biotin carboxylase subunit: accC (syc0177_c); acetyl-CoA carboxylase carboxyl transferase subunit alpha: accA (syc0052_d); acetyl-CoA carboxylase carboxyl transferase subunit beta: accD (syc2139_c); acetyl-CoA carboxylase biotin carboxyl carrier protein: accB (syc1546_d).
* 10-Formyltetrahydrofolate => 5,10-Methenyltetrahydrofolate. 5,10-Methenyltetrahydrofolate + H2O <=> 10-Formyltetrahydrofolate + H+ (R01655, EC 3.5.4.9). Catalysed by methylenetetrahydrofolate dehydrogenase (NADP+) / methenyltetrahydrofolate cyclohydrolase: folD (syc0759_d).
* 5,10-Methenyltetrahydrofolate => 5,10-Methylenetetrahydrofolate. 5,10-Methylenetetrahydrofolate + NADP+ <=> 5,10-Methenyltetrahydrofolate + NADPH (R01220, EC 1.5.1.5). Catalysed by methylenetetrahydrofolate dehydrogenase (NADP+) / methenyltetrahydrofolate cyclohydrolase: folD.
* 5,10-Methylenetetrahydrofolate => 5-Methyltetrahydrofolate. 5-Methyltetrahydrofolate + NAD+ <=> 5,10-Methylenetetrahydrofolate + NADH + H+ (R07168, EC 1.5.1.54). Catalysed by methylenetetrahydrofolate reductase (NADH): syc0244_c.
* Acetyl phosphate <=> Acetate. ATP + Acetate <=> ADP + Acetyl phosphate (R00315, EC 2.7.2.1). Catalysed by acetate kinase: ackA (syc2014_d).
* Acetate => Acetyl-CoA. ATP + Acetate + CoA <=> AMP + Diphosphate + Acetyl-CoA (R00235, EC 6.2.1.1). Catalysed by acetyl-CoA synthetase: syc0203_c.
